SRR9222232.asm1 (Gibbons-Lab/2021_microbiome_course_data): Nucleotides
Organism: an organism or community that the file does not name
5 reactions and 2 genes.
The model file names no subsystems; reactions are grouped by the subsystem or pathway that their identifiers have in BiGG, VMH, KEGG or MetaCyc, so a group may be only a fragment of its pathway.

reaction | equation | compartment | EC | gene rule | PMID
Adenylate kinase (d form) | DAMP + DATP <-> 2 DADP | cytosol | - | k79_111_56 | -
ADPglucose diphosphatase | ADPglucose + H2O -> AMP + D-Glucose 1-phosphate + 2 H+ | cytosol | 3.6.1.13, 3.6.1.21, 3.6.1.9 | k79_17_100 | -
Adenylate kinase | CMP + CTP <-> 2 CDP | cytosol | - | k79_111_56 | -
Adenylate kinase | CTP + DCMP <-> CDP + DCDP | cytosol | - | k79_111_56 | -
Sulfate adenylyltransferase | ATP + H+ + Sulfate -> Adenosine 5'-phosphosulfate + Diphosphate | cytosol | 2.7.7.4 | - | -

Genes: k79_111_56, k79_17_100